AGORA2 Acinetobacter baumannii NIPH 201: Cholesterol metabolism
Organism: Acinetobacter baumannii NIPH 201
3 reactions and 2 genes.

1. Dimethylallyltranstransferase (DMATT), EC 2.5.1.1
   Dimethylallyl diphosphate + Isopentenyl diphosphate -> Geranyl diphosphate + Diphosphate  (cytosol)
   Genes: unknown genes and F922_RS08005 and unknown gene
   Rhea 22411; KEGG R01658; MetaNetX MNXR97512

2. Geranyltranstransferase (GRTT), EC 2.5.1.10
   Geranyl diphosphate + Isopentenyl diphosphate -> Farnesyl diphosphate + Diphosphate  (cytosol)
   Genes: unknown genes and F922_RS08005 and unknown gene
   Rhea 19364; KEGG R02003; MetaNetX MNXR99634

3. Farnesyltranstransferase (Trans, Trans, Cis-Geranylgeranyl Diphosphate-Generating) (FT), EC 2.5.1.-
   Farnesyl diphosphate + Isopentenyl diphosphate -> Diphosphate + trans,trans,cis-Geranylgeranyl diphosphate  (cytosol)
   Genes: F922_RS12145
   MetaNetX MNXR99666

Genes: F922_RS08005, F922_RS12145